One subsystem of AGORA2 Bacillus cereus BAG5X12 1, a genome-scale metabolic model of Bacillus cereus BAG5X12 1, version 2.01: 17 reactions and 36 genes.

1. 3-aminobutyryl-CoA ammonia-lyase, EC 4.3.1.14
   L-3-Aminobutyryl-CoA + H+ => crotonoyl-CoA(4-) + Ammonium  (cytosol)
   Genes: WP_000658531.1

2. Lysine biosynthesis AAA pathway 2/AcetylCoA to Lysine
   N2-Acetyl-L-aminoadipyl-delta-phosphate + NADPH => N2-Acetyl-L-aminoadipate semialdehyde + NADP+ + phosphate  (cytosol)
   Genes: IEG_RS12860 or WP_000591702.1 or WP_000414846.1 or IEG_RS05830

3. N2-(D-1-carboxylethyl)-L-lysine:NADP+ oxidoreductase (L-lysine-forming)
   H2O + Lysopine + NADP+ <=> H+ + L-lysine + NADPH + Pyruvate  (cytosol)
   Genes: IEG_RS04130 or IEG_RS27280 or WP_001041293.1 or WP_000360729.1 or WP_000027253.1 or IEG_RS09740 or IEG_RS09005 or WP_000956279.1

4. Lysine 2,3-aminomutase (EC 5.4.3.2)
   L-lysine <=> (3S)-3,6-Diaminohexanoate  (cytosol)
   Genes: WP_000902142.1 or IEG_RS13375

5. lysine decarboxylase, EC 4.1.1.18
   H+ + L-lysine => 1,5-Diaminopentane + CO2  (cytosol)
   Genes: WP_001075296.1 or WP_000084898.1 or IEG_RS05030

6. L-lysine:oxygen 6-oxidoreductase (deaminating)
   H2O + L-lysine + O2 => L-allysine + Hydrogen peroxide + Ammonium  (cytosol)
   Genes: IEG_RS10470

7. N6-(L-1,3-Dicarboxypropyl)-L-lysine:NAD+ oxidoreductase
   H2O + NAD+ + L-saccharopinate(1-) <=> L-allysine + L-glutamate + H+ + NADH  (cytosol)
   Genes: WP_000862174.1

8. L,L-diaminopimelate aminotransferase (irreversible)
   L-glutamate + H2O + H+ + 2,3,4,5-Tetrahydrodipicolinate => LL-2,6-Diaminoheptanedioate + 2-Oxoglutarate  (cytosol)
   Genes: 1053190.3.957.peg

9. diaminopimelate epimerase, EC 5.1.1.7
   LL-2,6-Diaminoheptanedioate <=> meso-2,6-Diaminoheptanedioate  (cytosol)
   Genes: WP_000361286.1 or IEG_RS22955 or WP_000077397.1

10. diaminopimelate decarboxylase, EC 4.1.1.20
   meso-2,6-Diaminoheptanedioate + H+ => CO2 + L-lysine  (cytosol)
   Genes: 1053190.3.1842_21.peg or 1053190.3.2260_21.peg or 1053190.3.5722_21.peg

11. Acetyl-L,L-diaminopimelate aminotransferase, EC 2.6.1.-
   2-Oxoglutarate + N6-Acetyl-LL-2,6-diaminoheptanedioate <=> N Acetyl L 2 amino 6 oxopimelate + L-glutamate  (cytosol)
   Genes: 1053190.3.958.peg

12. 4-hydroxy-tetrahydrodipicolinate synthase
   L-Aspartate 4-semialdehyde + Pyruvate <=> 4-hydroxy-tetrahydrodipicolinate + H2O + H+  (cytosol)
   Genes: 1053190.3.1139.peg

13. 4-hydroxy-tetrahydrodipicolinate reductase
   4-hydroxy-tetrahydrodipicolinate + H+ + NADH <=> H2O + NAD+ + 2,3,4,5-Tetrahydrodipicolinate  (cytosol)
   Genes: 1053190.3.3314.peg

14. D-2,6-Diaminohexanoic acid 5,6-aminomutase
   D-lysine <=> 2,5-Diaminohexanoate  (cytosol)
   Genes: WP_000673239.1 or WP_000712941.1

15. N-acetyl-L,L-diaminopimelate deacetylase irreversible
   H2O + N6-Acetyl-LL-2,6-diaminoheptanedioate => LL-2,6-Diaminoheptanedioate + Acetate  (cytosol)
   Genes: 1053190.3.4552_17.peg

16. D-Lysine:2-oxocarboxylate aminotransferase
   2-Oxocarboxylate + D-lysine <=> 6-amino-2-oxohexanoic acid + D-Amino acid + H+  (cytosol)
   Genes: WP_000312924.1 or WP_000648368.1

17. rxn01421
   2-oxoadipate(2-) + NAD+ + Ammonium <=> 2-aminomuconate(2-) + H2O + H+ + NADH  (cytosol)
   Genes: WP_000259555.1

Subsystem: Lysine metabolism